Ascorbate and aldarate metabolism - Cereibacter sphaeroides ATCC 17025
KEGG pathway rsq00053
Organism: Cereibacter sphaeroides ATCC 17025 (Prokaryotes > Bacteria > Alphaproteobacteria > Cereibacter)
Derived from the reference map by orthology, which does not show that the pathway is active here.
Class: Metabolism > Carbohydrate metabolism

[UDP-GlcA/GalA biosynthesis, UDP-Glc => UDP-GlcA => UDP-GalA (module M00999, complete in this genome)]
Step 1: UDP-glucose => UDP-glucuronate. UDP-glucose + H2O + 2 NAD+ <=> UDP-glucuronate + 2 NADH + 2 H+ (R00286, EC 1.1.1.22). Catalysed by UDPglucose 6-dehydrogenase: Rsph17025_0579, Rsph17025_4098.
Step 2: UDP-glucuronate <=> UDP-D-galacturonate (R01385, EC 5.1.3.6). Catalysed by UDP-glucuronate 4-epimerase: Rsph17025_4099, Rsph17025_4012.

[Further reactions]
- L-Galactose => L-Galactono-1,4-lactone. L-Galactose + NAD+ <=> L-Galactono-1,4-lactone + NADH + H+ (R07675, EC 1.1.1.122). Catalysed by D-threo-aldose 1-dehydrogenase: Rsph17025_0945.
- D-Glucuronolactone <=> D-Glucarate. D-Glucuronolactone + NAD+ + 2 H2O <=> D-Glucarate + NADH + H+ (R02957, EC 1.2.1.3). Catalysed by aldehyde dehydrogenase (NAD+): Rsph17025_3348, Rsph17025_2910.
- 2,5-Dioxopentanoate <=> 2-Oxoglutarate. 2,5-Dioxopentanoate + NADP+ + H2O <=> 2-Oxoglutarate + NADPH + H+ (R00264, EC 1.2.1.3). Catalysed by aldehyde dehydrogenase (NAD+): Rsph17025_3348, Rsph17025_2910.

[Modules complete in this genome]
- UDP-GlcA/GalA biosynthesis, UDP-Glc => UDP-GlcA => UDP-GalA (M00999)
